smoment_iCW773 (sulheim/metabolite-release), a genome-scale metabolic model of Corynebacterium glutamicum ATCC 13032: subsystems with one or two reactions
The model file names no subsystems; reactions are grouped by the subsystem or pathway that their identifiers have in BiGG, VMH, KEGG or MetaCyc, so a group may be only a fragment of its pathway.

Glycine, serine and threonine metabolism
1. betaine-aldehyde dehydrogenase, EC 1.2.1.8
   Betaine aldehyde + H2O + NAD+ + 1.96437e-06 Pseudo-metabolite representing the preotein pool -> Glycine betaine + 2 H+ + NADH  (cytosol)
   Genes: CGL_RS02755 [Cgl0546]

Alternate Carbon and Nitrogen source, Amines and Polyamines Metabolism
1. betaine-aldehyde dehydrogenase, EC 1.2.1.8
   Betaine aldehyde + H2O + NADP+ + 1.96437e-06 Pseudo-metabolite representing the preotein pool -> Glycine betaine + 2 H+ + NADPH  (cytosol)
   Genes: CGL_RS02755 [Cgl0546]

Butanoate metabolism
1. HCO3 equilibration reaction, EC 4.2.1.1
   CO2 + H2O + 2.12333e-09 Pseudo-metabolite representing the preotein pool -> H+ + Bicarbonate  (cytosol)
   Genes: CGL_RS13315 [Cgl2670]

Sulfur metabolism
1. sulfite reductase (NADPH2), EC 1.8.2.2
   5 H+ + 3 NADPH + Sulfite + 9.25582e-07 Pseudo-metabolite representing the preotein pool -> 3 H2O + Hydrogen sulfide + 3 NADP+  (cytosol)
   Genes: CGL_RS14030 [Cgl2817] and CGL_RS14035 [Cgl2818]

Fatty acid biosynthesis
1. Biotin carboxylase, EC 6.3.4.14, 6.4.1.1
   ATP + Holo-[carboxylase] + CO2 + H2O -> ADP + carboxybiotin-carboxyl-carrier protein + 2 H+ + Phosphate  (cytosol)

Glyoxylate Metabolism
1. glycerate kinase, EC 2.7.1.31
   ATP + (R)-Glycerate + 1.64843e-05 Pseudo-metabolite representing the preotein pool -> 3-Phospho-D-glycerate + ADP + H+  (cytosol)
   Genes: Cgl2081

Inositol phosphate metabolism
1. myo-inositol 1-phosphate synthase, EC 5.5.1.4
   D-Glucose 6-phosphate + 0.00534568 Pseudo-metabolite representing the preotein pool -> 1D-myo-Inositol 3-phosphate  (cytosol)
   Genes: CGL_RS14930 [Cgl2996]

Methylglyoxal Metabolism
1. hydroxyacylglutathione hydrolase, EC 3.1.2.6
   H2O + (R)-S-Lactoylglutathione + 3.27107e-05 Pseudo-metabolite representing the preotein pool -> Reduced glutathione + H+ + D-Lactate  (cytosol)
   Genes: Cgl0052
2. lactoylglutathione lyase, EC 4.4.1.5
   Reduced glutathione + Methylglyoxal + 3.05094e-05 Pseudo-metabolite representing the preotein pool -> (R)-S-Lactoylglutathione  (cytosol)
   Genes: CGL_RS04715 [Cgl0940]

Murein Recycling
1. N-Acetyl-D-glucosamine(anhydrous)N-Acetylmuramyl-tetrapeptide amidase
   N-Acetyl-D-glucosamine(anhydrous)N-Acetylmuramyl-tetrapeptide + H2O + 1.58424e-06 Pseudo-metabolite representing the preotein pool -> L-alanine-D-glutamate-meso-2,6-diaminoheptanedioate-D-alanine + N-Acetyl-D-glucosamine(anhydrous)N-Acetylmuramic acid  (cytosol)
   Genes: CGL_RS03430 [Cgl0686]

Nucleotide Metabolism
1. adenylate kinase, EC 2.7.4.3
   ATP + dAMP + 0.000165652 Pseudo-metabolite representing the preotein pool -> ADP + dADP  (cytosol)
   Genes: CGL_RS02805 [Cgl0556]

Biomass and maintenance functions
1. nucleoside-triphosphatase (ATP), EC 3.6.1.15
   ATP + H2O -> ADP + H+ + Phosphate  (cytosol)
2. ATP maintenance requirement, EC 3.6.1.15, 3.6.1.3, 3.6.1.5
   ATP + H2O -> ADP + H+ + Phosphate  (cytosol)

ROS Detoxification
1. catalase, EC 1.11.1.6
   2 Hydrogen peroxide + 1.00843e-07 Pseudo-metabolite representing the preotein pool -> 2 H2O + O2  (cytosol)
   Genes: CGL_RS01350 [Cgl0255] Closed in the default model.
2. superoxide dismutase, EC 1.15.1.1
   2 H+ + 2 Superoxide anion + 1.21522e-07 Pseudo-metabolite representing the preotein pool -> Hydrogen peroxide + O2  (cytosol)
   Genes: CGL_RS14560 [Cgl2927] Closed in the default model.

Respiration
1. polyphosphate kinase, EC 2.7.4.1
   ATP + Phosphate -> ADP + Diphosphate  (cytosol)